One subsystem of ModelinRefCondition_adn (SystemsBioinformatics/cbmpy), a genome-scale metabolic model of an organism or community that the file does not name: 3 reactions.
The model file names no subsystems; reactions are grouped by the subsystem or pathway that their identifiers have in BiGG, VMH, KEGG or MetaCyc, so a group may be only a fragment of its pathway.

reaction | equation | compartment | EC | gene rule | PMID
glucosylglycerol-phosphate synthase | Glycerol 3-phosphate + ADPglucose => ADP + H+ + 2-(beta-D-Glucosyl)-sn-glycerol 3-phosphate | cytosol | 2.4.1.213 | - | -
glucosylglycerol 3-phosphatase | H2O + 2-(beta-D-Glucosyl)-sn-glycerol 3-phosphate => Phosphate + 2-(beta-D-Glucosyl)-sn-glycerol | cytosol | 3.1.3.69 | - | -
alpha-glucosidase | H2O + Maltose => 2 D-Glucose | cytosol | 3.2.1.20 | - | -

Subsystem: Starch and sucrose metabolism